Pathway: Taurine and hypotaurine metabolism - Chryseobacterium sp. C-71
KEGG pathway ctur00430
Organism: Chryseobacterium sp. C-71 (Prokaryotes > Bacteria > Bacteroidota > Chryseobacterium)
Projected from a reference pathway through KEGG orthologs, so not all of it need apply to this organism.
Class: Metabolism > Metabolism of other amino acids

## Reactions
- Taurine => 5-L-Glutamyl-taurine. (5-L-Glutamyl)-peptide + Taurine <=> Peptide + 5-L-Glutamyl-taurine (R01687, EC 2.3.2.2). Catalysed by gamma-glutamyltranspeptidase / glutathione hydrolase: ggt (LNP04_19310).
- L-Alanine <=> Pyruvate. L-Alanine + NAD+ + H2O <=> Pyruvate + Ammonia + NADH + H+ (R00396, EC 1.4.1.1). Catalysed by alanine dehydrogenase: LNP04_18500.
